Lactobacillus reuteri strain 105p (Tjmoutinho/Lactobacillus): One carbon pool by folate
Organism: Limosilactobacillus reuteri
9 reactions and 6 genes.
The model file names no subsystems; reactions are grouped by the subsystem or pathway that their identifiers have in BiGG, VMH, KEGG or MetaCyc, so a group may be only a fragment of its pathway.

1. 5,10-methylenetetrahydrofolate:NADP+ oxidoreductase, EC 1.5.1.5
   NADP + 5-10-Methylenetetrahydrofolate ⇌ NADPH + 5-10-Methenyltetrahydrofolate  (cytosol)
   Genes: 1598_._335_._peg_._1844 and 1598_._335_._peg_._1844

2. 5,10-Methenyltetrahydrofolate 5-hydrolase(decyclizing), EC 3.5.4.9
   H2O + 5-10-Methenyltetrahydrofolate ⇌ H+ + 10-Formyltetrahydrofolate  (cytosol)
   Genes: 1598_._335_._peg_._1555 or (1598_._335_._peg_._1844 and 1598_._335_._peg_._1844)

3. Formate:tetrahydrofolate ligase (ADP-forming), EC 6.3.4.3
   ATP + Formate + Tetrahydrofolate ⇌ ADP + Phosphate + 10-Formyltetrahydrofolate  (cytosol)
   Genes: 1598_._335_._peg_._1555

4. rxn03005, EC 2.1.2.2
   2 H+ + Tetrahydrofolate + N-Formyl-GAR ⇌ H2O + 5-10-Methenyltetrahydrofolate + GAR  (cytosol)
   Genes: 1598_._335_._peg_._1543

5. S-Aminomethyldihydrolipoylprotein:(6S)-tetrahydrofolate aminomethyltransferase (ammonia-forming), EC 2.1.2.10
   H2O + 5-10-Methenyltetrahydrofolate ⇌ H+ + 5-Formyltetrahydrofolate  (cytosol)
   Genes: 1598_._335_._peg_._1543

6. 5-Formyltetrahydrofolate:L-glutamate N-formiminotransferase, EC 2.1.2.5
   L-Glutamate + 5-Formyltetrahydrofolate ⇌ H+ + Tetrahydrofolate + N-Formyl-L-glutamate  (cytosol)
   Genes: 1598_._335_._peg_._1856

7. 5,6,7,8-Tetrahydrofolate:NADP+ oxidoreductase, EC 1.5.1.3
   NADP + Tetrahydrofolate ⇌ NADPH + H+ + Dihydrofolate  (cytosol)
   Genes: 1598_._335_._peg_._373

8. Dihydrofolate:NADP+ oxidoreductase, EC 1.5.1.3
   NADP + Dihydrofolate ⇌ NADPH + H+ + Folate  (cytosol)
   Genes: 1598_._335_._peg_._373

9. 5-Formyltetrahydrofolate cyclo-ligase (ADP-forming), EC 6.3.3.2
   ATP + 5-Formyltetrahydrofolate → ADP + Phosphate + 5-10-Methenyltetrahydrofolate  (cytosol)
   Genes: 1598_._335_._peg_._1026

Genes: 1598_._335_._peg_._1844, 1598_._335_._peg_._1856, 1598_._335_._peg_._1555, 1598_._335_._peg_._1026, 1598_._335_._peg_._1543, 1598_._335_._peg_._373